A KEGG organism pathway
Organism: Burkholderia pseudomallei MSHR305 (Prokaryotes > Bacteria > Betaproteobacteria > Burkholderia)
Genes are placed on KEGG's reference pathway by orthology. The organism may not use every step.

Genes
- BDL_1695: glycosyl transferase 2 family protein [K00720; EC 2.4.1.80]
- BDL_3090: glycosyl transferase 21 family protein [K00720; EC 2.4.1.80]
- hutH (BDL_3145): histidine ammonia-lyase [K01745; EC 4.3.1.3]

This pathway is Cornified envelope formation - Burkholderia pseudomallei MSHR305.
KEGG pathway bpse04382
Class: Organismal Systems > Development and regeneration
